AGORA2 Staphylococcus aureus M0035: Fructose and mannose metabolism
Organism: Staphylococcus aureus M0035
6 reactions and 6 genes.

1. D-Fructose 1-Phosphate D-Glyceraldehyde-3-Phosphate-Lyase, EC 4.1.2.13
   D-Fructose 1-phosphate <=> Dihydroxyacetone phosphate + D-Glyceraldehyde  (cytosol)
   Genes: SWG_RS12320

2. Hexokinase (D-Mannose:ATP), EC 2.7.1.1, 2.7.1.7
   ATP + D-Mannose => ADP + H+ + D-Mannose 6-phosphate  (cytosol)

3. Mannose-6-Phosphate Isomerase, EC 5.3.1.8
   D-Mannose 6-phosphate <=> D-Fructose 6-phosphate  (cytosol)
   Genes: SWG_RS14845 or SWG_RS12410

4. mannitol-1-phosphate 5-dehydrogenase, EC 1.1.1.17
   D-Mannitol 1-phosphate + NAD+ <=> D-Fructose 6-phosphate + H+ + NADH  (cytosol)
   Genes: SWG_RS12465

5. Phosphomannomutase, EC 5.4.2.8
   D-Mannose 1-phosphate <=> D-Mannose 6-phosphate  (cytosol)
   Genes: SWG_RS14100

6. Hexokinase (D-Fructose:ATP), EC 2.7.1.1, 2.7.1.4
   ATP + D-Fructose => ADP + D-Fructose 6-phosphate + H+  (cytosol)
   Genes: SWG_RS11880

Genes: SWG_RS12320, SWG_RS11880, SWG_RS12465, SWG_RS14845, SWG_RS12410, SWG_RS14100